AGORA2 Shigella flexneri 5 str 8401: Histidine metabolism
Organism: Shigella flexneri 5 str 8401
12 reactions and 9 genes.

1. ATP phosphoribosyltransferase, EC 2.4.2.17
   ATP + 5-Phospho-alpha-D-ribose 1-diphosphate => Diphosphate + 1-(5-Phosphoribosyl)-ATP  (cytosol)
   Genes: 373384.11.2403_1.peg

2. phosphoribosyl-ATP pyrophosphatase, EC 3.6.1.31
   H2O + 1-(5-Phosphoribosyl)-ATP => H+ + Diphosphate + 1-(5-Phosphoribosyl)-AMP  (cytosol)
   Genes: 373384.11.2410_5_4.peg

3. phosphoribosyl-AMP cyclohydrolase, EC 3.5.4.19
   H2O + 1-(5-Phosphoribosyl)-AMP => 1-(5-Phosphoribosyl)-5-[(5-phosphoribosylamino)methylideneamino]imidazole-4-carboxamide  (cytosol)
   Genes: 373384.11.2410_5_4.peg

4. 1-(5-phosphoribosyl)-5-[(5-phosphoribosylamino)methylideneamino)imidazole-4-carboxamide isomerase, EC 5.3.1.16
   1-(5-Phosphoribosyl)-5-[(5-phosphoribosylamino)methylideneamino]imidazole-4-carboxamide <=> 5-[(5-phospho-1-deoxyribulos-1-ylamino)methylideneamino]-1-(5-phosphoribosyl)imidazole-4-carboxamide  (cytosol)
   Genes: 373384.11.2408_6.peg

5. Imidazole-glycerol-3-phosphate synthase, EC 2.4.2.-
   L-glutamine + 5-[(5-phospho-1-deoxyribulos-1-ylamino)methylideneamino]-1-(5-phosphoribosyl)imidazole-4-carboxamide => 5-Amino-1-(5-Phospho-D-ribosyl)imidazole-4-carboxamide + D-erythro-1-(Imidazol-4-yl)glycerol 3-phosphate + L-glutamate + H+  (cytosol)
   Genes: 373384.11.2407_7.peg

6. imidazoleglycerol-phosphate dehydratase, EC 4.2.1.19
   D-erythro-1-(Imidazol-4-yl)glycerol 3-phosphate => H2O + 3-(Imidazol-4-yl)-2-oxopropyl phosphate  (cytosol)
   Genes: 373384.11.2406_11_8.peg

7. Histidinol-phosphate aminotransferase (EC 2.6.1.9)
   2-Oxoglutarate + L-Histidinol phosphate <=> L-glutamate + 3-(Imidazol-4-yl)-2-oxopropyl phosphate  (cytosol)
   Genes: 373384.11.2405_9.peg

8. histidinol-phosphatase, EC 3.1.3.15
   H2O + L-Histidinol phosphate => L-Histidinol + phosphate  (cytosol)
   Genes: 373384.11.2406_11_8.peg

9. histidinol dehydrogenase, EC 1.1.1.23
   H2O + L-Histidinol + 2 NAD+ => 3 H+ + L-histidine + 2 NADH  (cytosol)
   Genes: 373384.11.2404_15.peg

10. L-histidinol:NAD+ oxidoreductase
   L-Histidinol + NAD+ <=> H+ + L-Histidinal + NADH  (cytosol)
   Genes: SFV_RS11675

11. L-histidinal:NAD+ oxidoreductase
   H2O + L-Histidinal + NAD+ => 2 H+ + L-histidine + NADH  (cytosol)
   Genes: SFV_RS11675

12. iad[c] amidohydrolase, EC 3.5.1.4
   H2O + Indole-3-acetamide => indole-3-acetate + Ammonium  (cytosol)
   Genes: SFV_RS01715